Pentose phosphate pathway in Plasmodium cynomolgi strain B
Subsystem of Plasmodium cynomolgi strain B_GCF_000321355.1.seed (wupeng1998/PEAR), a genome-scale metabolic model of Plasmodium cynomolgi strain B. It holds 8 reactions and 6 genes.
The model file names no subsystems; reactions are grouped by the subsystem or pathway that their identifiers have in BiGG, VMH, KEGG or MetaCyc, so a group may be only a fragment of its pathway.

reaction | equation | compartment | EC | gene rule | PMID
rxn00784_c0: 2-deoxy-D-ribose-5-phosphate acetaldehyde-lyase (D-glyceraldehyde-3-phosphate-forming) | deoxyribose-5-phosphate ⇌ Acetaldehyde + Glyceraldehyde3-phosphate | cytosol | 4.1.2.4 | XP_004221374.1 | -
rxn01200_c0: Sedoheptulose-7-phosphate:D-glyceraldehyde-3-phosphate glycolaldehyde transferase | Glyceraldehyde3-phosphate + Sedoheptulose7-phosphate ⇌ ribose-5-phosphate + D-Xylulose5-phosphate | cytosol | 2.2.1.1 | XP_004223388.1 | -
rxn00777_c0: D-ribose-5-phosphate aldose-ketose-isomerase | ribose-5-phosphate ⇌ D-Ribulose5-phosphate | cytosol | 5.3.1.6 | XP_004222868.1 | -
rxn01116_c0: D-Ribulose-5-phosphate 3-epimerase | D-Ribulose5-phosphate ⇌ D-Xylulose5-phosphate | cytosol | 5.1.3.1 | XP_004224976.1 | -
rxn00770_c0: ATP:D-ribose-5-phosphate diphosphotransferase | ATP + ribose-5-phosphate ⇌ AMP + H+ + PRPP | cytosol | 2.7.6.1 | XP_004223758.1 | -
rxn29919_c0: TRANSALDOL-RXN | Glyceraldehyde3-phosphate + Sedoheptulose7-phosphate → D-Erythrose4-phosphate + 6-O-phosphonato-beta-D-fructofuranose | cytosol | 2.2.1.2 | - | -
rxn01115_c0: 6-Phospho-D-gluconate:NADP+ 2-oxidoreductase (decarboxylating) | NADP + 6-Phospho-D-gluconate → NADPH + CO2 + D-Ribulose5-phosphate | cytosol | 1.1.1.351, 1.1.1.44 | XP_004223987.1 | -
rxn00778_c0: D-Ribose 1,5-phosphomutase | Ribose 1-phosphate → ribose-5-phosphate | cytosol | 5.4.2.2, 5.4.2.7 | - | -

Genes: XP_004222868.1, XP_004224976.1, XP_004221374.1, XP_004223758.1, XP_004223987.1, XP_004223388.1